A KEGG organism pathway
Organism: Pseudomonas simiae PICF7 (Prokaryotes > Bacteria > other Gammaproteobacteria > Pseudomonas)
Projected from a reference pathway through KEGG orthologs, so not all of it need apply to this organism.
Only part of this genome's gene assignments is listed here.

Reactions
- Chorismate <=> Isochorismate (R01717, EC 5.4.4.2). Catalysed by salicylate biosynthesis isochorismate synthase: PFLUOLIPICF724190.
- 2,3-Dihydroxybenzoate => Enterochelin. 6 ATP + 3 2,3-Dihydroxybenzoate + 3 L-Serine <=> Enterochelin + 6 AMP + 6 Diphosphate (R07644, EC 6.3.2.14). Catalysed by enterobactin synthetase component D / holo-[acyl-carrier protein] synthase: PFLUOLIPICF715020.

The pathway described above: Biosynthesis of siderophore group nonribosomal peptides - Pseudomonas simiae PICF7
KEGG pathway pff01053
Class: Metabolism > Metabolism of terpenoids and polyketides
